G2R14 (sirno/niche_expansion_data), a genome-scale metabolic model of an organism or community that the file does not name: subsystems with one or two reactions
The model file names no subsystems; reactions are grouped by the subsystem or pathway that their identifiers have in BiGG, VMH, KEGG or MetaCyc, so a group may be only a fragment of its pathway.

1. 3-oxoadipyl-CoA thiolase, EC 2.3.1.174
   CoA + 3-Oxoadipyl-CoA => Acetyl-CoA + Succinyl-CoA  (cytosol)
   Genes: SEED_fig_6666666_304744_peg_2515 or SEED_fig_6666666_304744_peg_2739
Subsystem: Benzoate degradation

1. 4-Aminobutyraldehyde:NAD+ oxidoreductase, EC 1.2.1.3
   4-Aminobutanal + H2O + NADP+ => 4-Aminobutanoate + 2 H+ + NADPH  (cytosol)
   Genes: SEED_fig_6666666_304744_peg_4164
Subsystem: Urea cycle and metabolism of amino groups

1. Acetoin dehydrogenase
   CoA + NAD+ + R Acetoin => Acetaldehyde + Acetyl-CoA + H+ + NADH  (cytosol)
   Genes: SEED_fig_6666666_304744_peg_2650 or (SEED_fig_6666666_304744_peg_4059 and SEED_fig_6666666_304744_peg_801)
Subsystem: Alternate Carbon, Butanediol Metabolism

1. 4 amino 5 hydroxymethyl 2 methylpyrimidine synthetase
   5-amino-1-(5-phospho-D-ribosyl)imidazole + H2O => 4-Amino-5-hydroxymethyl-2-methylpyrimidine + Glycolaldehyde + 0.5 O2 + Phosphate  (cytosol)
   Genes: SEED_fig_6666666_304744_peg_2660
Subsystem: Coenzymes and prosthetic groups

1. Phosphoribosylaminoimidazole carboxylase  ATP dependent
   5-amino-1-(5-phospho-D-ribosyl)imidazole + ATP + CO2 + H2O => 5-amino-1-(5-phospho-D-ribosyl)imidazole-4-carboxylate + ADP + 2 H+ + Phosphate  (cytosol)
   Genes: SEED_fig_6666666_304744_peg_2968 and SEED_fig_6666666_304744_peg_2969
Subsystem: Purine metabolism (De novo)

1. Phosphoribosylaminoimidazole carboxylase, EC 4.1.1.21
   5-amino-1-(5-phospho-D-ribosyl)imidazole + CO2 <=> 5-amino-1-(5-phospho-D-ribosyl)imidazole-4-carboxylate + H+  (cytosol)
   Genes: SEED_fig_6666666_304744_peg_2833 or SEED_fig_6666666_304744_peg_2968
Subsystem: IMP Biosynthesis

1. D-alanine transaminase, EC 2.6.1.21
   2-Oxoglutarate + D-Alanine <=> D-Glutamate + Pyruvate  (cytosol)
   Genes: SEED_fig_6666666_304744_peg_2365
Subsystem: Stickland Reaction

1. Alcohol dehydrogenase  glycerol  NADP, EC 1.1.1.72
   D-Glyceraldehyde + H+ + NADPH => Glycerol + NADP+  (cytosol)
   Genes: SEED_fig_6666666_304744_peg_3443
2. D-Glyceraldehyde dehydrogenase, EC 1.2.1.3
   D-Glyceraldehyde + H2O + NAD+ => (R)-Glycerate + 2 H+ + NADH  (cytosol)
   Genes: SEED_fig_6666666_304744_peg_2337 or SEED_fig_6666666_304744_peg_4164
Subsystem: Glycerolipid metabolism

1. Peroxidase (multiple substrates), EC 1.11.1.7
   Hydrogen peroxide + Methanol => Formaldehyde + 2 H2O  (cytosol)
   Genes: SEED_fig_6666666_304744_peg_3842
2. Aldehyde dehydrogenase  formaldehyde  NAD, EC 1.2.1.46
   Formaldehyde + H2O + NAD+ => Formate + 2 H+ + NADH  (cytosol)
   Genes: SEED_fig_6666666_304744_peg_101 or SEED_fig_6666666_304744_peg_2337 or SEED_fig_6666666_304744_peg_3739
Subsystem: Redox Metabolism

1. BC10 new
   2 H+ [cytosol] + 2 Ferricytochrome c-553 [cytosol] + Menaquinol 6 [cytosol] => 4 H+ [extracellular space] + Menaquinone 6 [cytosol] + 2 Ferrocytochrome c-553 [cytosol]
2. NDH 1
   3 H+ [cytosol] + NADPH [cytosol] + Menaquinone 6 [cytosol] => NADP+ [cytosol] + 2 H+ [extracellular space] + Menaquinol 6 [cytosol]
   Genes: SEED_fig_6666666_304744_peg_482
Subsystem: Respiratory chain

1. Betaine-aldehyde dehydrogenase, EC 1.2.1.8
   Betaine aldehyde + H2O + NADP+ => Glycine betaine + 2 H+ + NADPH  (cytosol)
   Genes: SEED_fig_6666666_304744_peg_3839 or SEED_fig_6666666_304744_peg_4074
2. CHOLINE-SULFATASE-RXN, EC 3.1.6.6
   H2O + Choline sulfate => Choline + H+ + Sulfate  (cytosol)
   Genes: SEED_fig_6666666_304744_peg_1154
Subsystem: Alternate Carbon and Nitrogen source, Amines and Polyamines Metabolism

1. CCP, EC 1.11.1.5
   2 H+ + Hydrogen peroxide + 2 Ferrocytochrome c-553 => 2 H2O + 2 Ferricytochrome c-553  (cytosol)
   Genes: SEED_fig_6666666_304744_peg_394
Subsystem: ROS Detoxification

1. Cellobiose phosphorylase, EC 2.4.1.20
   Phosphate + Cellobiose <=> D-Glucose 1-phosphate + D-Glucose  (cytosol)
Subsystem: Cellulose Metabolism

1. CODH2r
   H2O + 2 Ferredoxin (oxidized) 2[4Fe-4S] + Carbon monoxide => CO2 + 2 H+ + 2 Ferredoxin (reduced) 2[4Fe-4S]  (cytosol)
   Genes: SEED_fig_6666666_304744_peg_3162 and SEED_fig_6666666_304744_peg_3164 and SEED_fig_6666666_304744_peg_433
Subsystem: Methanogenesis

1. 1,2-Dihydroxy-1,2-dihydrophenylacetyl-CoA Hydratase/Isomerase/Ketothiolase complex
   CoA + 2 H2O + 1,2-Dihydroxy-1,2-dihydrophenylacetyl-CoA => (3S)-3-Hydroxyadipyl-CoA + Acetyl-CoA + H+ + H2  (cytosol)
   Genes: SEED_fig_6666666_304744_peg_2496 and SEED_fig_6666666_304744_peg_2501 and SEED_fig_6666666_304744_peg_2515
Subsystem: Phenylacetyl-CoA pathway

1. GTP cyclohydrolase II
   GTP + 3 H2O => Formate + 2 H+ + Diphosphate + 2 5 Diamino 6 hydroxy 4 5 phosphoribosylamino pyrimidine  (cytosol)
   Genes: SEED_fig_6666666_304744_peg_1211 or SEED_fig_6666666_304744_peg_3416
2. Diaminohydroxyphosphoribosylaminopyrimidine deaminase
   H+ + H2O + 2 5 Diamino 6 hydroxy 4 5 phosphoribosylamino pyrimidine => 5-Amino-6-(5'-phosphoribosylamino)uracil + Ammonium  (cytosol)
   Genes: SEED_fig_6666666_304744_peg_3422
Subsystem: Riboflavin metabolism

1. Formate dehydrogenase, EC 1.2.1.2
   Formate + NAD+ => CO2 + NADH  (cytosol)
   Genes: SEED_fig_6666666_304744_peg_1614 or SEED_fig_6666666_304744_peg_3616 or (SEED_fig_6666666_304744_peg_1424 and SEED_fig_6666666_304744_peg_2718) or (SEED_fig_6666666_304744_peg_1614 and SEED_fig_6666666_304744_peg_2718)
Subsystem: Methane metabolism

1. Formate Dehydrogenase(Ferredoxin dependent)
   CO2 + H+ + Ferredoxin (reduced form 4:2) => Formate + Ferredoxin (oxidized form 4:2)  (cytosol)
   Genes: SEED_fig_6666666_304744_peg_1614
Subsystem: Wood Ljungadhl Pathway

1. Flavodoxin reductase (NADPH)
   2 Flavodoxin semi oxidized + NADPH => 2 Flavodoxin reduced + H+ + NADP+  (cytosol)
   Genes: SEED_fig_6666666_304744_peg_425
Subsystem: Iron uptake and metabolism

1. Ferredoxin---NADP+ reductase, EC 1.18.1.2
   H+ + NADP+ + 2 Reduced ferredoxin <=> NADPH + 2 Oxidized ferredoxin  (cytosol)
Subsystem: Photosynthesis

1. Glycolate dehydrogenase (NAD), EC 1.1.1.79
   Glyoxylate + H+ + NADH => Glycolate + NAD+  (cytosol)
   Genes: SEED_fig_6666666_304744_peg_2842 or SEED_fig_6666666_304744_peg_2948 or SEED_fig_6666666_304744_peg_3636
2. Glycolate dehydrogenase (NADP), EC 1.1.1.79
   Glyoxylate + H+ + NADPH => Glycolate + NADP+  (cytosol)
   Genes: SEED_fig_6666666_304744_peg_2842 or SEED_fig_6666666_304744_peg_2948
Subsystem: Glyoxylate Metabolism

1. Gnnuc, EC 3.2.2.8
   Guanosine + H2O => Guanine + D-Ribose  (cytosol)
   Genes: SEED_fig_6666666_304744_peg_1917
Subsystem: Purine metabolism

1. Glutathione peridoxase, EC 1.11.1.9
   2 Reduced glutathione + Hydrogen peroxide => Oxidized glutathione + 2 H2O  (cytosol)
   Genes: SEED_fig_6666666_304744_peg_828
2. 5-Oxoproline amidohydrolase (ATP-hydrolysing) (ir), EC 3.5.2.9
   ATP + 2 H2O + 5-Oxoproline => ADP + L-Glutamate + H+ + Phosphate  (cytosol)
   Genes: SEED_fig_6666666_304744_peg_3151 or SEED_fig_6666666_304744_peg_3152
Subsystem: Glutathione metabolism

1. Bidirectional [NiFe] Hydrogenase, EC 1.12.1.5
   H2 + NADP+ => H+ + NADPH  (cytosol)
   Genes: SEED_fig_6666666_304744_peg_234
Subsystem: Hydrogen production

1. Hydroxymethylglutaryl-CoA lyase, EC 4.1.3.4
   Hydroxymethylglutaryl CoA C27H39N7O20P3S => Acetoacetate + Acetyl-CoA  (cytosol)
   Genes: SEED_fig_6666666_304744_peg_501
Subsystem: Terpenoid backbone biosynthesis

1. 3-(3-hydroxyphenyl)propionate transport via proton symport, reversible
   3-(3-hydroxy-phenyl)propionate [extracellular space] + H+ [extracellular space] <=> 3-(3-hydroxy-phenyl)propionate [cytosol] + H+ [cytosol]
Subsystem: Putative Transporters

1. B-ketoacyl synthetase (palmitate, n-C16:0), EC 2.3.1.85
   Acetyl-CoA + 20 H+ + 7 Malonyl-CoA + 14 NADPH => 7 CO2 + 8 CoA + 6 H2O + Hexadecanoate (n-C16:0) + 14 NADP+  (cytosol)
   Genes: (SEED_fig_6666666_304744_peg_1879 and SEED_fig_6666666_304744_peg_631) or (SEED_fig_6666666_304744_peg_1726 and SEED_fig_6666666_304744_peg_1727 and SEED_fig_6666666_304744_peg_1729 and SEED_fig_6666666_304744_peg_1963) or (SEED_fig_6666666_304744_peg_1726 and SEED_fig_6666666_304744_peg_1727 and SEED_fig_6666666_304744_peg_1729 and SEED_fig_6666666_304744_peg_377)
Subsystem: Fatty acid elongation

1. Mannase
   H2O + Mannobiose (beta-1,4) => 2 D-Mannose  (cytosol)
Subsystem: Mannan Metabolism

1. Myo Inositol 1 phosphate synthase, EC 5.5.1.4
   D-Glucose 6-phosphate => 1D-myo-Inositol 1-phosphate  (cytosol)
   Genes: SEED_fig_6666666_304744_peg_754 or SEED_fig_6666666_304744_peg_764
Subsystem: Inositol phosphate metabolism

1. Methylmalonate-semialdehyde dehydrogenase (propanol), EC 1.2.1.87
   CoA + NAD+ + Propanal <=> H+ + NADH + Propanoyl-CoA  (cytosol)
   Genes: SEED_fig_6666666_304744_peg_2010
Subsystem: 1 2 Propanediol Catabolism

1. Methylmalonate-semialdehyde dehydrogenase (malonic semialdehyde), EC 1.2.1.27
   CoA + Malonate semialdehyde + NAD+ => Acetyl-CoA + CO2 + NADH  (cytosol)
   Genes: SEED_fig_6666666_304744_peg_2010
Subsystem: Inositol Metabolism

1. NADH dehydrogenase (ubiquinone-8 & 3.5 protons), EC 1.6.5.3
   4.5 H+ [cytosol] + NADH [cytosol] + Ubiquinone-8 [cytosol] => NAD+ [cytosol] + Ubiquinol-8 [cytosol] + 3.5 H+ [extracellular space]
   Genes: SEED_fig_6666666_304744_peg_483 and SEED_fig_6666666_304744_peg_487
2. Succinyl-coA reductase (NADPH), EC 1.2.1.76
   H+ + NADPH + Succinyl-CoA <=> CoA + NADP+ + Succinic semialdehyde  (cytosol)
   Genes: SEED_fig_6666666_304744_peg_4134
Subsystem: Oxidoreduction of electron transfer metabolites

1. Ammomnium proton dissociation
   H+ + Ammonia <=> Ammonium  (cytosol)
   Genes: none (spontaneous)
Subsystem: Other

1. Nucleoside-triphosphatase (ATP), EC 3.6.4.9
   ATP + H2O => ADP + H+ + Phosphate  (cytosol)
   Genes: SEED_fig_6666666_304744_peg_114 or SEED_fig_6666666_304744_peg_153 or SEED_fig_6666666_304744_peg_916
2. ATP maintenance requirement, EC 3.6.1.15, 3.6.1.3, 3.6.1.5
   ATP + H2O => ADP + H+ + Phosphate  (cytosol)
   Genes: none (spontaneous)
Subsystem: Biomass and maintenance functions

1. Nitrate reductase (ferredoxin)
   2 H+ + Nitrate + Ferredoxin (reduced form 4:2) => H2O + Nitrite + Ferredoxin (oxidized form 4:2)  (cytosol)
   Genes: SEED_fig_6666666_304744_peg_3175
Subsystem: Nitrate Reduction Pathway

1. NTRARz
   Nitrate + Reduced thioredoxin => H2O + Nitrite + Oxidized thioredoxin  (cytosol)
   Genes: SEED_fig_6666666_304744_peg_3359
Subsystem: Nitrite metabolism

1. Ornithine transport via ABC system, EC 3.6.3.21
   ATP [cytosol] + H2O [cytosol] + Ornithine [extracellular space] => ADP [cytosol] + H+ [cytosol] + Ornithine [cytosol] + Phosphate [cytosol]
   Genes: SEED_fig_6666666_304744_peg_448 or (SEED_fig_6666666_304744_peg_326 and SEED_fig_6666666_304744_peg_329)
Subsystem: ORN transport

1. Pyruvate dehydrogenase (lipoamide), EC 1.2.4.1
   H+ + Pyruvate + Lipoamide => CO2 + S-Acetyldihydrolipoamide  (cytosol)
   Genes: SEED_fig_6666666_304744_peg_2021 or SEED_fig_6666666_304744_peg_3342
2. Pyruvate dehydrogenase (dihydrolipoamide) reversible, EC 2.3.1.12
   CoA + S-Acetyldihydrolipoamide <=> Acetyl-CoA + Dihydrolipoamide  (cytosol)
Subsystem: Gluconeogenesis

1. Phenylacetyl-CoA oxygenase/reductase
   H2 + O2 + Phenylacetyl-CoA => 1,2-Dihydroxy-1,2-dihydrophenylacetyl-CoA  (cytosol)
   Genes: SEED_fig_6666666_304744_peg_674 or (SEED_fig_6666666_304744_peg_2511 and SEED_fig_6666666_304744_peg_2512 and SEED_fig_6666666_304744_peg_2513) or (SEED_fig_6666666_304744_peg_2511 and SEED_fig_6666666_304744_peg_2512 and SEED_fig_6666666_304744_peg_2513 and SEED_fig_6666666_304744_peg_2514) or (SEED_fig_6666666_304744_peg_2510 and SEED_fig_6666666_304744_peg_2511 and SEED_fig_6666666_304744_peg_2512 and SEED_fig_6666666_304744_peg_2513 and SEED_fig_6666666_304744_peg_2514)
Subsystem: Phenylalanine metabolism

1. Polyphosphate kinase
   ATP + Diphosphate => ADP + Inorganic triphosphate  (cytosol)
   Genes: SEED_fig_6666666_304744_peg_3313 or SEED_fig_6666666_304744_peg_3817
2. Polyphosphate kinase
   ATP + Phosphate => ADP + Diphosphate  (cytosol)
   Genes: SEED_fig_6666666_304744_peg_3313
Subsystem: Respiration

1. Pyridoxine oxidase, EC 1.4.3.5
   O2 + Pyridoxine => Hydrogen peroxide + Pyridoxal  (cytosol)
   Genes: SEED_fig_6666666_304744_peg_1961
Subsystem: Vitamin B6 metabolism

1. Pyridoxal oxidase, EC 1.4.3.5
   2 Hydrogen peroxide + Pyridoxamine => 2 H2O + Ammonium + 0.5 O2 + Pyridoxal  (cytosol)
   Genes: SEED_fig_6666666_304744_peg_1961
Subsystem: Pyridoxine Metabolism

1. Raffinose hydrolyzing enzyme, EC 3.2.1.26
   H2O + Raffinose => D-Fructose + Melibiose  (cytosol)
   Genes: SEED_fig_6666666_304744_peg_2826
Subsystem: Raffinose Metabolism

1. Raffinose hydrolase, EC 3.2.1.26
   H2O + Raffinose => D-Fructose + Melibiose  (periplasm)
   Genes: SEED_fig_6666666_304744_peg_2826
Subsystem: Alternate Carbon source

1. D-sorbitol transport via PEP:Pyr PTS
   Phosphoenolpyruvate [cytosol] + D-Sorbitol [extracellular space] => Pyruvate [cytosol] + D-Sorbitol 6-phosphate [cytosol]
   Genes: SEED_fig_6666666_304744_peg_3748
Subsystem: PEP-dependent transporter

1. D sorbitol transport in via proton symport
   H+ [extracellular space] + D-Sorbitol [extracellular space] => H+ [cytosol] + D-Sorbitol [cytosol]
Subsystem: Secondary transporters

1. SHCHCS
   Isochorismate + Succinic semialdehyde => 2-Succinyl-6-hydroxy-2,4-cyclohexadiene-1-carboxylate + Pyruvate  (cytosol)
Subsystem: Cofactor Metabolism

1. Serine-pyruvate aminotransferase, EC 2.6.1.51
   Pyruvate + L-Serine <=> L-Alanine + Hydroxypyruvate  (cytosol)
   Genes: SEED_fig_6666666_304744_peg_182
Subsystem: Alanine, aspartate and glutamate metabolism

1. Succinate transport via ABC system
   ATP [cytosol] + H2O [cytosol] + Succinate [extracellular space] => ADP [cytosol] + H+ [cytosol] + Phosphate [cytosol] + Succinate [cytosol]
   Genes: SEED_fig_6666666_304744_peg_1100
Subsystem: SUCC transport

1. Hydrogen peroxide reductase (thioredoxin), EC 1.11.1.16
   Hydrogen peroxide + Reduced thioredoxin => 2 H2O + Oxidized thioredoxin  (cytosol)
   Genes: SEED_fig_6666666_304744_peg_2745 or (SEED_fig_6666666_304744_peg_1000 and SEED_fig_6666666_304744_peg_2029) or (SEED_fig_6666666_304744_peg_2029 and SEED_fig_6666666_304744_peg_2882)
Subsystem: Cofactor and Prosthetic Group Metabolism

1. Thymidylate synthase (FAD dependent), EC 2.1.1.148
   DUMP + H+ + 5,10-Methylenetetrahydrofolate + NADPH => DTMP + NADP+ + 5,6,7,8-Tetrahydrofolate  (cytosol)
   Genes: SEED_fig_6666666_304744_peg_354
Subsystem: Pyrimidine metabolism

1. Thiaminase, EC 3.5.99.2
   H2O + Thiamin => 4-Amino-5-hydroxymethyl-2-methylpyrimidine + 4-Methyl-5-(2-hydroxyethyl)-thiazole + H+  (cytosol)
Subsystem: Thiamine metabolism

1. Tryptophan transaminase, EC 2.6.1.27
   2-Oxoglutarate + L-Tryptophan <=> L-Glutamate + Indolepyruvate  (cytosol)
   Genes: SEED_fig_6666666_304744_peg_1965 or SEED_fig_6666666_304744_peg_2252 or SEED_fig_6666666_304744_peg_2414 or SEED_fig_6666666_304744_peg_2424 or SEED_fig_6666666_304744_peg_3894
Subsystem: Tryptophan metabolism

1. Urease, EC 3.5.1.5
   2 H+ + H2O + Urea => CO2 + 2 Ammonium  (cytosol)
   Genes: SEED_fig_6666666_304744_peg_1255 or (SEED_fig_6666666_304744_peg_1249 and SEED_fig_6666666_304744_peg_1253) or (SEED_fig_6666666_304744_peg_1249 and SEED_fig_6666666_304744_peg_1253 and SEED_fig_6666666_304744_peg_1255) or (SEED_fig_6666666_304744_peg_1252 and SEED_fig_6666666_304744_peg_1253 and SEED_fig_6666666_304744_peg_1255) or (SEED_fig_6666666_304744_peg_1249 and SEED_fig_6666666_304744_peg_1250 and SEED_fig_6666666_304744_peg_1251 and SEED_fig_6666666_304744_peg_1252 and SEED_fig_6666666_304744_peg_1253 and SEED_fig_6666666_304744_peg_1255 and SEED_fig_6666666_304744_peg_1256)
Subsystem: UREA CYCLE

1. Urea transport via ABC system (periplasm)
   ATP [cytosol] + H2O [cytosol] + Urea [periplasm] => ADP [cytosol] + H+ [cytosol] + Phosphate [cytosol] + Urea [cytosol]
   Genes: SEED_fig_6666666_304744_peg_1257 and SEED_fig_6666666_304744_peg_1259 and SEED_fig_6666666_304744_peg_1260 and SEED_fig_6666666_304744_peg_1261 and SEED_fig_6666666_304744_peg_1874
Subsystem: Transport, ABC system